# Carbon metabolism - Tsukamurella sp. PLM1
KEGG pathway tsd01200
Organism: Tsukamurella sp. PLM1 (Prokaryotes > Bacteria > Actinomycetota > Tsukamurella)
Genes are placed on KEGG's reference pathway by orthology. The organism may not use every step.
Class: Pathway map

Carbon metabolism is the most basic aspect of life. This map presents an overall view of central carbon metabolism, where the number of carbons is shown for each compound denoted by a circle, excluding a cofactor (CoA, CoM, THF, or THMPT) that is replaced by an asterisk. The map contains carbon utilization pathways of glycolysis (map00010), pentose phosphate pathway (map00030), and citrate cycle (map00020), and six known carbon fixation pathways (map00710 and map00720) as well as some pathways of methane metabolism (map00680). The six carbon fixation pathways are: (1) reductive pentose phosphate cycle (Calvin cycle) in plants and cyanobacteria that perform oxygenic photosynthesis, (2) reductive citrate cycle in photosynthetic green sulfur bacteria and some chemolithoautotrophs, (3) 3-hydroxypropionate bi-cycle in photosynthetic green nonsulfur bacteria, two variants of 4-hydroxybutyrate pathways in Crenarchaeota called (4) hydroxypropionate-hydroxybutyrate cycle and (5) dicarboxylate-hydroxybutyrate cycle, and (6) reductive acetyl-CoA pathway in methanogenic bacteria.

Pentose phosphate pathway (Pentose phosphate cycle) (module M00004, complete in this genome)
(1) beta-D-Glucose 6-phosphate => D-Glucono-1,5-lactone 6-phosphate. beta-D-Glucose 6-phosphate + NADP+ <=> D-Glucono-1,5-lactone 6-phosphate + NADPH + H+ (R02736, EC 1.1.1.363, 1.1.1.49). Catalysed by glucose-6-phosphate 1-dehydrogenase: MTP03_18090, zwf (MTP03_28450). Alternatively: beta-D-Glucose 6-phosphate + NAD+ <=> D-Glucono-1,5-lactone 6-phosphate + NADH + H+ (R10907, EC 1.1.1.363). Catalysed by glucose-6-phosphate 1-dehydrogenase: MTP03_18090, zwf.
(2) D-Glucono-1,5-lactone 6-phosphate => 6-Phospho-D-gluconate. D-Glucono-1,5-lactone 6-phosphate + H2O <=> 6-Phospho-D-gluconate (R02035, EC 3.1.1.31). Catalysed by 6-phosphogluconolactonase: pgl (MTP03_28480).
(3) 6-Phospho-D-gluconate => D-Ribulose 5-phosphate. 6-Phospho-D-gluconate + NADP+ <=> D-Ribulose 5-phosphate + CO2 + NADPH + H+ (R01528, EC 1.1.1.44). Catalysed by 6-phosphogluconate dehydrogenase: gnD (MTP03_00050), MTP03_17510. Alternatively: 6-Phospho-D-gluconate + NAD+ <=> D-Ribulose 5-phosphate + CO2 + NADH + H+ (R10221, EC 1.1.1.343). Catalysed by 6-phosphogluconate dehydrogenase: gnD, MTP03_17510.
(4) D-Ribulose 5-phosphate <=> D-Xylulose 5-phosphate (R01529, EC 5.1.3.1). Catalysed by ribulose-phosphate 3-epimerase: MTP03_29090.
(5) From the product of step 3: D-Ribulose 5-phosphate <=> D-Ribose 5-phosphate. D-Ribose 5-phosphate <=> D-Ribulose 5-phosphate (R01056, EC 5.3.1.6). Catalysed by ribose 5-phosphate isomerase B: MTP03_15950.
(6) D-Ribose 5-phosphate + D-Xylulose 5-phosphate <=> Sedoheptulose 7-phosphate + D-Glyceraldehyde 3-phosphate. Sedoheptulose 7-phosphate + D-Glyceraldehyde 3-phosphate <=> D-Ribose 5-phosphate + D-Xylulose 5-phosphate (R01641, EC 2.2.1.1). Catalysed by transketolase: MTP03_28430.
(7) Sedoheptulose 7-phosphate + D-Glyceraldehyde 3-phosphate <=> D-Erythrose 4-phosphate + D-Fructose 6-phosphate (R08575, EC 2.2.1.2). Catalysed by transaldolase: tal (MTP03_28440).
(8) D-Erythrose 4-phosphate + D-Xylulose 5-phosphate <=> D-Fructose 6-phosphate + D-Glyceraldehyde 3-phosphate. D-Fructose 6-phosphate + D-Glyceraldehyde 3-phosphate <=> D-Erythrose 4-phosphate + D-Xylulose 5-phosphate (R01067, EC 2.2.1.1). Catalysed by transketolase: MTP03_28430.
(9) D-Fructose 6-phosphate <=> alpha-D-Glucose 6-phosphate. alpha-D-Glucose 6-phosphate <=> D-Fructose 6-phosphate (R13199, EC 5.3.1.9). Catalysed by glucose-6-phosphate isomerase: pgi (MTP03_08360).
(10) alpha-D-Glucose 6-phosphate <=> beta-D-Glucose 6-phosphate (R02739, EC 5.3.1.9). Catalysed by glucose-6-phosphate isomerase: pgi.

Glycolysis (Embden-Meyerhof pathway), glucose => pyruvate (module M00001, complete in this genome)
(1) alpha-D-Glucose => alpha-D-Glucose 6-phosphate. ATP + alpha-D-Glucose <=> ADP + alpha-D-Glucose 6-phosphate (R01786, EC 2.7.1.2). Catalysed by glucokinase: MTP03_11760, MTP03_30220. Alternatively: Polyphosphate + alpha-D-Glucose <=> Polyphosphate + alpha-D-Glucose 6-phosphate (R02189, EC 2.7.1.63). Catalysed by polyphosphate glucokinase: MTP03_20750.
(2) alpha-D-Glucose 6-phosphate <=> D-Fructose 6-phosphate. Reaction R13199 (pgi), as in step 9 of module M00004.
(3) D-Fructose 6-phosphate => D-Fructose 1,6-bisphosphate. ATP + D-Fructose 6-phosphate <=> ADP + D-Fructose 1,6-bisphosphate (R00756, EC 2.7.1.11). Catalysed by ATP-dependent phosphofructokinase / diphosphate-dependent phosphofructokinase: pfkA_1 (MTP03_33440), pfkA_2 (MTP03_37090).
(4) D-Fructose 1,6-bisphosphate <=> Glycerone phosphate + D-Glyceraldehyde 3-phosphate (R01068, EC 4.1.2.13). Catalysed by fructose-bisphosphate aldolase, class II: MTP03_04220, MTP03_37070.
(5) Glycerone phosphate <=> D-Glyceraldehyde 3-phosphate. D-Glyceraldehyde 3-phosphate <=> Glycerone phosphate (R01015, EC 5.3.1.1). Catalysed by triosephosphate isomerase (TIM): tpiA (MTP03_28600).
(6) D-Glyceraldehyde 3-phosphate <=> 3-Phospho-D-glyceroyl phosphate. D-Glyceraldehyde 3-phosphate + Orthophosphate + NAD+ <=> 3-Phospho-D-glyceroyl phosphate + NADH + H+ (R01061, EC 1.2.1.12). Catalysed by glyceraldehyde 3-phosphate dehydrogenase (phosphorylating): MTP03_11730, MTP03_28620, MTP03_31540, MTP03_37060.
(7) 3-Phospho-D-glyceroyl phosphate <=> 3-Phospho-D-glycerate. ATP + 3-Phospho-D-glycerate <=> ADP + 3-Phospho-D-glyceroyl phosphate (R01512, EC 2.7.2.3). Catalysed by phosphoglycerate kinase: pgk (MTP03_28610).
(8) 3-Phospho-D-glycerate <=> 2-Phospho-D-glycerate. 2-Phospho-D-glycerate <=> 3-Phospho-D-glycerate (R01518, EC 5.4.2.11). Catalysed by 2,3-bisphosphoglycerate-dependent phosphoglycerate mutase: gpmA (MTP03_05430).
(9) 2-Phospho-D-glycerate <=> Phosphoenolpyruvate. 2-Phospho-D-glycerate <=> Phosphoenolpyruvate + H2O (R00658, EC 4.2.1.11). Catalysed by enolase 1/2/3: eno_1 (MTP03_10390), eno_2 (MTP03_37050).
(10) Phosphoenolpyruvate => Pyruvate. ATP + Pyruvate <=> ADP + Phosphoenolpyruvate (R00200, EC 2.7.1.40). Catalysed by pyruvate kinase: MTP03_11720, pyk (MTP03_27890).

Citrate cycle (TCA cycle, Krebs cycle) (module M00009, complete in this genome)
(1) Acetyl-CoA + Oxaloacetate <=> Citrate. Citrate + CoA <=> Acetyl-CoA + H2O + Oxaloacetate (R00351, EC 2.3.3.1). Catalysed by citrate synthase: citA (MTP03_07940), MTP03_08010, MTP03_19040, MTP03_19050, MTP03_37810.
(2) Citrate => Isocitrate. Citrate <=> cis-Aconitate + H2O (R01325, EC 4.2.1.3). Catalysed by aconitate hydratase: MTP03_23290. Then: Isocitrate <=> cis-Aconitate + H2O (R01900, EC 4.2.1.3). Catalysed by aconitate hydratase: MTP03_23290. Alternatively: Citrate <=> Isocitrate (R01324, EC 4.2.1.3). Catalysed by aconitate hydratase: MTP03_23290.
(3) Isocitrate => 2-Oxoglutarate. Isocitrate + NADP+ <=> Oxalosuccinate + NADPH + H+ (R01899, EC 1.1.1.42). Catalysed by isocitrate dehydrogenase: icd2 (MTP03_25330). Then: Oxalosuccinate <=> 2-Oxoglutarate + CO2 (R00268, EC 1.1.1.42). Catalysed by isocitrate dehydrogenase: icd2. Alternatively: Isocitrate + NADP+ <=> 2-Oxoglutarate + CO2 + NADPH + H+ (R00267, EC 1.1.1.42). Catalysed by isocitrate dehydrogenase: icd2.
(4) 2-Oxoglutarate + Enzyme N6-(lipoyl)lysine => [Dihydrolipoyllysine-residue succinyltransferase] S-succinyldihydrolipoyllysine. 2-Oxoglutarate + Thiamin diphosphate <=> 3-Carboxy-1-hydroxypropyl-ThPP + CO2 (R00621, EC 1.2.4.2). Catalysed by multifunctional 2-oxoglutarate metabolism enzyme: MTP03_12660. Then: 3-Carboxy-1-hydroxypropyl-ThPP + Enzyme N6-(lipoyl)lysine <=> [Dihydrolipoyllysine-residue succinyltransferase] S-succinyldihydrolipoyllysine + Thiamin diphosphate (R03316, EC 1.2.4.2). Catalysed by multifunctional 2-oxoglutarate metabolism enzyme: MTP03_12660. Alternatively: 2-Oxoglutarate + Enzyme N6-(lipoyl)lysine <=> [Dihydrolipoyllysine-residue succinyltransferase] S-succinyldihydrolipoyllysine + CO2 (R01700, EC 1.2.4.2). Catalysed by multifunctional 2-oxoglutarate metabolism enzyme: MTP03_12660.
(5) [Dihydrolipoyllysine-residue succinyltransferase] S-succinyldihydrolipoyllysine => Succinyl-CoA + Enzyme N6-(dihydrolipoyl)lysine. Succinyl-CoA + Enzyme N6-(dihydrolipoyl)lysine <=> CoA + [Dihydrolipoyllysine-residue succinyltransferase] S-succinyldihydrolipoyllysine (R02570, EC 2.3.1.61). Catalysed by multifunctional 2-oxoglutarate metabolism enzyme: MTP03_12660.
(6) Enzyme N6-(dihydrolipoyl)lysine => Enzyme N6-(lipoyl)lysine. Enzyme N6-(dihydrolipoyl)lysine + NAD+ <=> Enzyme N6-(lipoyl)lysine + NADH + H+ (R07618, EC 1.8.1.4). Catalysed by dihydrolipoyl dehydrogenase: MTP03_41340.
(7) Succinyl-CoA <=> Succinate. ATP + Succinate + CoA <=> ADP + Orthophosphate + Succinyl-CoA (R00405, EC 6.2.1.5). Catalysed by succinyl-CoA synthetase alpha subunit: MTP03_08720; succinyl-CoA synthetase beta subunit: sucC (MTP03_08710).
(8) Succinate <=> Fumarate. Quinone + Succinate <=> Hydroquinone + Fumarate (R02164, EC 1.3.5.1). Catalysed by succinate dehydrogenase flavoprotein subunit: MTP03_37480; succinate dehydrogenase iron-sulfur subunit: MTP03_37500; succinate dehydrogenase cytochrome b subunit: sdhC (MTP03_37460); succinate dehydrogenase membrane anchor subunit: sdhD (MTP03_37470).
(9) Fumarate <=> (S)-Malate. (S)-Malate <=> Fumarate + H2O (R01082, EC 4.2.1.2). Catalysed by fumarate hydratase, class I: MTP03_10910; fumarate hydratase, class II: fumC (MTP03_10950).
(10) (S)-Malate => Oxaloacetate. (S)-Malate + Quinone <=> Oxaloacetate + Hydroquinone (R00361, EC 1.1.5.4). Catalysed by malate dehydrogenase (quinone): mqo (MTP03_13440), MTP03_18590, MTP03_18600.

Serine biosynthesis, glycerate-3P => serine (module M00020, complete in this genome)
(1) 3-Phospho-D-glycerate => 3-Phosphonooxypyruvate. 3-Phospho-D-glycerate + NAD+ <=> 3-Phosphonooxypyruvate + NADH + H+ (R01513, EC 1.1.1.95). Catalysed by D-3-phosphoglycerate dehydrogenase / 2-oxoglutarate reductase: serA (MTP03_33250).
(2) 3-Phosphonooxypyruvate => O-Phospho-L-serine. O-Phospho-L-serine + 2-Oxoglutarate <=> 3-Phosphonooxypyruvate + L-Glutamate (R04173, EC 2.6.1.52). Catalysed by phosphoserine aminotransferase: serC (MTP03_07930).
(3) O-Phospho-L-serine => L-Serine. O-Phospho-L-serine + H2O <=> L-Serine + Orthophosphate (R00582, EC 3.1.3.3). Catalysed by phosphoserine phosphatase: serB (MTP03_34410).

Phosphate acetyltransferase-acetate kinase pathway, acetyl-CoA => acetate (module M00579, complete in this genome)
(1) Acetyl-CoA <=> Acetyl phosphate. Acetyl-CoA + Orthophosphate <=> CoA + Acetyl phosphate (R00230, EC 2.3.1.8). Catalysed by phosphate acetyltransferase: pta (MTP03_42400).
(2) Acetyl phosphate <=> Acetate. ATP + Acetate <=> ADP + Acetyl phosphate (R00315, EC 2.7.2.1). Catalysed by acetate kinase: ackA (MTP03_42390).

Reductive pentose phosphate cycle (Calvin cycle) (module M00165, partly present)
(1) CO2 + D-Ribulose 1,5-bisphosphate => 3-Phospho-D-glycerate. Reaction R00024. No gene is listed for this step.
(2) 3-Phospho-D-glycerate <=> 3-Phospho-D-glyceroyl phosphate. Reaction R01512 (pgk), as in step 7 of module M00001.
(3) 3-Phospho-D-glyceroyl phosphate <=> D-Glyceraldehyde 3-phosphate. Reaction R01061 (MTP03_11730, MTP03_28620, MTP03_31540, MTP03_37060), as in step 6 of module M00001.
(4) D-Glyceraldehyde 3-phosphate <=> Glycerone phosphate. Reaction R01015 (tpiA), as in step 5 of module M00001.
(5) D-Glyceraldehyde 3-phosphate + Glycerone phosphate <=> D-Fructose 1,6-bisphosphate. Reaction R01068 (MTP03_04220, MTP03_37070), as in step 4 of module M00001.
(6) D-Fructose 1,6-bisphosphate => D-Fructose 6-phosphate. D-Fructose 1,6-bisphosphate + H2O <=> D-Fructose 6-phosphate + Orthophosphate (R00762, EC 3.1.3.11). Catalysed by fructose-1,6-bisphosphatase II: glpX (MTP03_10960).
(7) D-Fructose 6-phosphate + D-Glyceraldehyde 3-phosphate <=> D-Erythrose 4-phosphate + D-Xylulose 5-phosphate. Reaction R01067 (MTP03_28430), as in step 8 of module M00004.
(8) D-Erythrose 4-phosphate + Glycerone phosphate => Sedoheptulose 1,7-bisphosphate. Sedoheptulose 1,7-bisphosphate <=> Glycerone phosphate + D-Erythrose 4-phosphate (R01829, EC 4.1.2.13). Catalysed by fructose-bisphosphate aldolase, class II: MTP03_04220, MTP03_37070.
(9) From the product of step 7: D-Erythrose 4-phosphate + D-Fructose 6-phosphate <=> Sedoheptulose 7-phosphate + D-Glyceraldehyde 3-phosphate. Reaction R08575 (tal), as in step 7 of module M00004.
(10) From the product of step 8: Sedoheptulose 1,7-bisphosphate => Sedoheptulose 7-phosphate. Reaction R01845. No gene is listed for this step.
(11) Sedoheptulose 7-phosphate + D-Glyceraldehyde 3-phosphate <=> D-Ribose 5-phosphate + D-Xylulose 5-phosphate. Reaction R01641 (MTP03_28430), as in step 6 of module M00004.
(12) D-Ribose 5-phosphate <=> D-Ribulose 5-phosphate. Reaction R01056 (MTP03_15950), as in step 5 of module M00004.
(13) From the product of step 11: D-Xylulose 5-phosphate <=> D-Ribulose 5-phosphate. Reaction R01529 (MTP03_29090), as in step 4 of module M00004.
(14) D-Ribulose 5-phosphate => D-Ribulose 1,5-bisphosphate. Reaction R01523. No gene is listed for this step.

Glyoxylate cycle (module M00012, partly present)
(1) Acetyl-CoA + Oxaloacetate <=> Citrate. Reaction R00351 (citA, MTP03_08010, MTP03_19040, MTP03_19050, MTP03_37810), as in step 1 of module M00009.
(2) Citrate => cis-Aconitate. Reaction R01325 (MTP03_23290), as in step 2 of module M00009.
(3) cis-Aconitate => Isocitrate. Reaction R01900 (MTP03_23290), as in step 2 of module M00009.
(4) Isocitrate => Glyoxylate. Isocitrate <=> Succinate + Glyoxylate (R00479, EC 4.1.3.1). Catalysed by isocitrate/methylisocitrate lyase: MTP03_41280.
(5) Acetyl-CoA + Glyoxylate <=> (S)-Malate. (S)-Malate + CoA <=> Acetyl-CoA + H2O + Glyoxylate (R00472, EC 2.3.3.9). Catalysed by malate synthase: glcB (MTP03_26030).
(6) (S)-Malate <=> Oxaloacetate. Reaction R00342. No gene is listed for this step.

Glycine cleavage system (module M00621, partly present)
(1) Glycine + Lipoylprotein <=> [Protein]-S8-aminomethyldihydrolipoyllysine + CO2 (R03425, EC 1.4.4.2). Catalysed by glycine cleavage system P protein (glycine dehydrogenase): gcvP (MTP03_26110).
(2) [Protein]-S8-aminomethyldihydrolipoyllysine + Tetrahydrofolate => Dihydrolipoylprotein + 5,10-Methylenetetrahydrofolate + Ammonia. Reaction R04125. No gene is listed for this step.
(3) Dihydrolipoylprotein => Lipoylprotein. Dihydrolipoylprotein + NAD+ <=> Lipoylprotein + NADH + H+ (R03815, EC 1.8.1.4). Catalysed by dihydrolipoyl dehydrogenase: MTP03_41340.
(4) From the substrate of step 2: Glycine + Tetrahydrofolate => Ammonia + 5,10-Methylenetetrahydrofolate. Glycine + Tetrahydrofolate + NAD+ <=> 5,10-Methylenetetrahydrofolate + Ammonia + CO2 + NADH + H+ (R01221, EC 1.4.1.27). Catalysed by glycine cleavage system P protein (glycine dehydrogenase): gcvP; dihydrolipoyl dehydrogenase: MTP03_41340; glycine cleavage system H protein: gcvH (MTP03_26220).

Propanoyl-CoA metabolism, propanoyl-CoA => succinyl-CoA (module M00741, partly present)
(1) Propanoyl-CoA => (S)-Methylmalonyl-CoA. ATP + Propanoyl-CoA + HCO3- <=> ADP + Orthophosphate + (S)-Methylmalonyl-CoA (R01859, EC 6.4.1.3). Catalysed by propionyl-CoA carboxylase alpha subunit: MTP03_08460; acetyl-CoA/propionyl-CoA/long-chain acyl-CoA carboxylase, biotin carboxylase, biotin carboxyl carrier protein: MTP03_36840; acetyl-CoA/propionyl-CoA carboxylase carboxyl transferase subunit: MTP03_21010; propionyl-CoA/long-chain acyl-CoA carboxylase carboxyl transferase subunit: MTP03_36710; acyl-CoA carboxylase epsilon subunit: MTP03_36720.
(2) (S)-Methylmalonyl-CoA => (R)-Methylmalonyl-CoA. Reaction R02765. No gene is listed for this step.
(3) (R)-Methylmalonyl-CoA <=> Succinyl-CoA (R00833, EC 5.4.99.2). Catalysed by methylmalonyl-CoA mutase: MTP03_23700, MTP03_23730.

Further reactions
  Acetyl-CoA => Malonyl-CoA. ATP + Acetyl-CoA + HCO3- <=> ADP + Orthophosphate + Malonyl-CoA (R00742, EC 6.4.1.2). Catalysed by acetyl-CoA/propionyl-CoA/long-chain acyl-CoA carboxylase, biotin carboxylase, biotin carboxyl carrier protein: MTP03_36840; acetyl-CoA/propionyl-CoA carboxylase carboxyl transferase subunit: MTP03_21010.
  3-Hydroxypropionyl-CoA => Propenoyl-CoA. 3-Hydroxypropionyl-CoA <=> Propenoyl-CoA + H2O (R03045, EC 4.2.1.17). Catalysed by 3-hydroxyacyl-CoA dehydrogenase / enoyl-CoA hydratase / 3-hydroxybutyryl-CoA epimerase: fadB_1 (MTP03_02400), fadB_2 (MTP03_47340).
  3-Methylfumaryl-CoA => (3S)-Citramalyl-CoA. 3-Methylfumaryl-CoA + H2O <=> (3S)-Citramalyl-CoA (R09282, EC 4.2.1.153). Catalysed by 3-methylfumaryl-CoA hydratase: meh (MTP03_06810).
  Crotonoyl-CoA <=> (S)-3-Hydroxybutanoyl-CoA. (S)-3-Hydroxybutanoyl-CoA <=> Crotonoyl-CoA + H2O (R03026, EC 4.2.1.17). Catalysed by 3-hydroxyacyl-CoA dehydrogenase / enoyl-CoA hydratase / 3-hydroxybutyryl-CoA epimerase: fadB_1, fadB_2.
  (S)-3-Hydroxybutanoyl-CoA <=> Acetoacetyl-CoA. (S)-3-Hydroxybutanoyl-CoA + NAD+ <=> Acetoacetyl-CoA + NADH + H+ (R01975, EC 1.1.1.35). Catalysed by 3-hydroxyacyl-CoA dehydrogenase / enoyl-CoA hydratase / 3-hydroxybutyryl-CoA epimerase: fadB_1, fadB_2.
  Acetoacetyl-CoA <=> Acetyl-CoA. 2 Acetyl-CoA <=> CoA + Acetoacetyl-CoA (R00238, EC 2.3.1.16, 2.3.1.9). Catalysed by acetyl-CoA C-acetyltransferase: MTP03_02380, MTP03_03200, MTP03_06970, MTP03_13250, MTP03_14650, atoB_1 (MTP03_20480), MTP03_43030, atoB_2 (MTP03_43060), atoB_3 (MTP03_43140), atoB_4 (MTP03_47330).
  Phosphoenolpyruvate => Oxaloacetate. Orthophosphate + Oxaloacetate <=> H2O + Phosphoenolpyruvate + CO2 (R00345, EC 4.1.1.31). Catalysed by phosphoenolpyruvate carboxylase: ppc (MTP03_28580).
  Pyruvate => Oxaloacetate. ATP + Pyruvate + HCO3- <=> ADP + Orthophosphate + Oxaloacetate (R00344, EC 6.4.1.1). Catalysed by pyruvate carboxylase: MTP03_37840.
  Hydrogen peroxide => Oxygen. 2 Hydrogen peroxide <=> Oxygen + 2 H2O (R00009, EC 1.11.1.6). Catalysed by catalase: MTP03_04930.
  Glycine => L-Serine. 5,10-Methylenetetrahydrofolate + Glycine + H2O <=> Tetrahydrofolate + L-Serine (R00945, EC 2.1.2.1). Catalysed by glycine hydroxymethyltransferase: glyA (MTP03_10850).
  Acetate => Acetyl-CoA. ATP + Acetate + CoA <=> AMP + Diphosphate + Acetyl-CoA (R00235, EC 6.2.1.1). Catalysed by acetyl-CoA synthetase: acs_1 (MTP03_06880), acs_2 (MTP03_11650), acsA (MTP03_43950).
  10-Formyltetrahydrofolate => 5,10-Methenyltetrahydrofolate. 5,10-Methenyltetrahydrofolate + H2O <=> 10-Formyltetrahydrofolate + H+ (R01655, EC 3.5.4.9). Catalysed by methylenetetrahydrofolate dehydrogenase (NADP+) / methenyltetrahydrofolate cyclohydrolase: folD_1 (MTP03_37720), folD_2 (MTP03_39740).
  5,10-Methenyltetrahydrofolate => 5,10-Methylenetetrahydrofolate. 5,10-Methylenetetrahydrofolate + NADP+ <=> 5,10-Methenyltetrahydrofolate + NADPH (R01220, EC 1.5.1.5). Catalysed by methylenetetrahydrofolate dehydrogenase (NADP+) / methenyltetrahydrofolate cyclohydrolase: folD_1, folD_2.
  5,10-Methylenetetrahydrofolate => 5-Methyltetrahydrofolate. 5-Methyltetrahydrofolate + NAD+ <=> 5,10-Methylenetetrahydrofolate + NADH + H+ (R07168, EC 1.5.1.54). Catalysed by methylenetetrahydrofolate reductase (NADH): MTP03_30040.
  Propanoyl-CoA => Propenoyl-CoA. Propanoyl-CoA + Oxygen <=> Propenoyl-CoA + Hydrogen peroxide (R12356, EC 1.3.3.6). Catalysed by acyl-CoA oxidase: MTP03_05730.
  3-Oxopropanoate => Acetyl-CoA. 3-Oxopropanoate + CoA + NAD+ <=> Acetyl-CoA + CO2 + NADH + H+ (R00705, EC 1.2.1.18, 1.2.1.27). Catalysed by malonate-semialdehyde dehydrogenase (acetylating) / methylmalonate-semialdehyde dehydrogenase: mmsA (MTP03_11660), MTP03_32980, MTP03_36110.
  3-Oxopropanoate => Acetyl-CoA. 3-Oxopropanoate + CoA + NADP+ <=> Acetyl-CoA + CO2 + NADPH + H+ (R00706, EC 1.2.1.18). Catalysed by malonate-semialdehyde dehydrogenase (acetylating) / methylmalonate-semialdehyde dehydrogenase: mmsA, MTP03_32980, MTP03_36110.
  2-Dehydro-3-deoxy-D-gluconate => 2-Dehydro-3-deoxy-6-phospho-D-gluconate. ATP + 2-Dehydro-3-deoxy-D-gluconate <=> ADP + 2-Dehydro-3-deoxy-6-phospho-D-gluconate (R01541, EC 2.7.1.45). Catalysed by 2-dehydro-3-deoxygluconokinase: MTP03_35070.
  Glycerone => Glycerone phosphate. ATP + Glycerone <=> ADP + Glycerone phosphate (R01011, EC 2.7.1.29). Catalysed by triose/dihydroxyacetone kinase / FAD-AMP lyase (cyclizing): MTP03_07220.
  O-Acetyl-L-serine + Hydrogen sulfide => L-Cysteine. O-Acetyl-L-serine + Hydrogen sulfide <=> L-Cysteine + Acetate (R00897, EC 2.5.1.47). Catalysed by cysteine synthase: MTP03_05890, MTP03_41920.
  D-Ribose 5-phosphate <=> 5-Phospho-alpha-D-ribose 1-diphosphate. ATP + D-Ribose 5-phosphate <=> AMP + 5-Phospho-alpha-D-ribose 1-diphosphate (R01049, EC 2.7.6.1). Catalysed by ribose-phosphate pyrophosphokinase: prs (MTP03_10010).
  2-Methylcitrate => (Z)-But-2-ene-1,2,3-tricarboxylate. 2-Methylcitrate <=> (Z)-But-2-ene-1,2,3-tricarboxylate + H2O (R04424, EC 4.2.1.79). Catalysed by 2-methylcitrate dehydratase: MTP03_37770.
  Pyruvate => Acetyl-CoA. Pyruvate + CoA + NAD+ <=> Acetyl-CoA + CO2 + NADH + H+ (R00209, EC 1.2.1.104). Catalysed by pyruvate dehydrogenase E1 component: aceE (MTP03_31240); dihydrolipoyl dehydrogenase: MTP03_41340.
  Butanoyl-CoA => Crotonoyl-CoA. Butanoyl-CoA + FAD <=> FADH2 + Crotonoyl-CoA (R01175, EC 1.3.3.6). Catalysed by acyl-CoA oxidase: MTP03_05730.
  (S)-3-Hydroxybutanoyl-CoA <=> Acetoacetyl-CoA. (S)-3-Hydroxybutanoyl-CoA + NADP+ <=> Acetoacetyl-CoA + NADPH + H+ (R01976, EC 1.1.1.157). Catalysed by 3-hydroxybutyryl-CoA dehydrogenase: MTP03_14770, MTP03_41270.
  2-Oxoglutarate => Succinyl-CoA. 2-Oxoglutarate + CoA + NAD+ <=> Succinyl-CoA + CO2 + NADH + H+ (R08549, EC 1.2.1.105). Catalysed by dihydrolipoyl dehydrogenase: MTP03_41340; multifunctional 2-oxoglutarate metabolism enzyme: MTP03_12660.
  alpha-D-Glucose 6-phosphate <=> beta-D-Fructose 6-phosphate (R02740, EC 5.3.1.9). Catalysed by glucose-6-phosphate isomerase: pgi.
  L-Serine => Ammonia + Pyruvate. L-Serine <=> Pyruvate + Ammonia (R00220, EC 4.3.1.17, 4.3.1.19). Catalysed by L-serine dehydratase: sdaA (MTP03_02230); threonine dehydratase: ilvA (MTP03_22120).
  Formate => CO2. Formate + NAD+ <=> H+ + CO2 + NADH (R00519, EC 1.17.1.9). Catalysed by formate dehydrogenase: MTP03_09980; formate dehydrogenase major subunit: MTP03_11550; formate dehydrogenase iron-sulfur subunit: MTP03_11560.
  D-Gluconic acid => 6-Phospho-D-gluconate. ATP + D-Gluconic acid <=> ADP + 6-Phospho-D-gluconate (R01737, EC 2.7.1.12). Catalysed by gluconokinase: MTP03_24010.
  Formaldehyde => Formate. 2 Formaldehyde + H2O <=> Formate + Methanol (R00614, EC 1.2.98.1). Catalysed by formaldehyde dismutase / methanol dehydrogenase: MTP03_02780.
  Formaldehyde => Formate. S-(Hydroxymethyl)glutathione + NAD+ <=> S-Formylglutathione + NADH + H+ (R06983, EC 1.1.1.284). Catalysed by S-(hydroxymethyl)glutathione dehydrogenase / alcohol dehydrogenase: MTP03_33730.
  Formamide => Formate + Ammonia. Formamide + H2O <=> Formate + Ammonia (R00524, EC 3.5.1.49). Catalysed by formamidase: MTP03_18950.

Other genes on the map
  prpB (MTP03_37790): 2-methylisocitrate lyase [K03417; EC 4.1.3.30]

Modules complete in this genome
  Serine biosynthesis, glycerate-3P => serine (M00020)
  Citrate cycle, first carbon oxidation, oxaloacetate => 2-oxoglutarate (M00010)
  Citrate cycle, second carbon oxidation, 2-oxoglutarate => oxaloacetate (M00011)
  Glycolysis, core module involving three-carbon compounds (M00002)
  Pentose phosphate pathway (Pentose phosphate cycle) (M00004)
  PRPP biosynthesis, ribose-5P => PRPP (M00005)
  Pentose phosphate pathway, oxidative phase, glucose-6P => ribulose-5P (M00006)
  Glycolysis (Embden-Meyerhof pathway), glucose => pyruvate (M00001)
  Pentose phosphate pathway, non-oxidative phase, fructose-6P => ribose-5P (M00007)
  Citrate cycle (TCA cycle, Krebs cycle) (M00009)
  Phosphate acetyltransferase-acetate kinase pathway, acetyl-CoA => acetate (M00579)
  Methylcitrate cycle (M00982)
